Fatty acid elongation in Thermus oshimai JL-2
Subsystem of KBase model GCF_000309885.1, a genome-scale metabolic model of Thermus oshimai JL-2. It holds 17 reactions and 9 genes.
The model file names no subsystems; reactions are grouped by the subsystem or pathway that their identifiers have in BiGG, VMH, KEGG or MetaCyc, so a group may be only a fragment of its pathway.

- NAD + (S)-3-Hydroxyhexadecanoyl-CoA <=> NADH + H+ + 3-Oxopalmitoyl-CoA in the cytosol. (S)-3-Hydroxyhexadecanoyl-CoA:NAD+ oxidoreductase (EC 1.1.1.211, 1.1.1.35), encoded by THEOS_RS07605.
- Acetyl-CoA + Myristoyl-CoA <=> CoA + 3-Oxopalmitoyl-CoA in the cytosol. myristoyl-CoA:acetylCoA C-myristoyltransferase (EC 2.3.1.155, 2.3.1.16), encoded by THEOS_RS05860 and THEOS_RS05020 and THEOS_RS03885 and THEOS_RS07600.
- Acetyl-CoA + Hexanoyl-CoA <=> CoA + 3-Oxooctanoyl-CoA in the cytosol. Hexanoyl-CoA:acetyl-CoA C-acyltransferase (EC 2.3.1.16), encoded by THEOS_RS05860 and THEOS_RS05020 and THEOS_RS03885 and THEOS_RS07600.
- NAD + (S)-Hydroxyoctanoyl-CoA <=> NADH + H+ + 3-Oxooctanoyl-CoA in the cytosol. (S)-Hydroxyoctanoyl-CoA:NAD+ oxidoreductase (EC 1.1.1.211, 1.1.1.35), encoded by THEOS_RS07605.
- (S)-Hydroxydecanoyl-CoA <=> H2O + (2E)-Decenoyl-CoA in the cytosol. (S)-Hydroxydecanoyl-CoA hydro-lyase (EC 4.2.1.17, 4.2.1.74), encoded by THEOS_RS08875 and THEOS_RS00685 and THEOS_RS10470 and THEOS_RS03840.
- (S)-3-Hydroxydodecanoyl-CoA <=> H2O + (2E)-Dodecenoyl-CoA in the cytosol. (S)-3-Hydroxydodecanoyl-CoA hydro-lyase (EC 4.2.1.17, 4.2.1.74), encoded by THEOS_RS08875 and THEOS_RS00685 and THEOS_RS10470 and THEOS_RS03840.
- NAD + (S)-3-Hydroxytetradecanoyl-CoA <=> NADH + H+ + 3-Oxotetradecanoyl-CoA in the cytosol. (S)-3-Hydroxytetradecanoyl-CoA:NAD+ oxidoreductase (EC 1.1.1.211, 1.1.1.35), encoded by THEOS_RS07605.
- Acetyl-CoA + Lauroyl-CoA <=> CoA + 3-Oxotetradecanoyl-CoA in the cytosol. Lauroyl-CoA:acetyl-CoA C-acyltransferase (EC 2.3.1.16), encoded by THEOS_RS05860 and THEOS_RS05020 and THEOS_RS03885 and THEOS_RS07600.
- (S)-3-Hydroxyhexadecanoyl-CoA <=> H2O + (2E)-Hexadecenoyl-CoA in the cytosol. (S)-3-Hydroxyhexadecanoyl-CoA hydro-lyase (EC 4.2.1.17, 4.2.1.74), encoded by THEOS_RS08875 and THEOS_RS00685 and THEOS_RS10470 and THEOS_RS03840.
- NAD + (S)-Hydroxydecanoyl-CoA <=> NADH + H+ + 3-Oxodecanoyl-CoA in the cytosol. (S)-Hydroxydecanoyl-CoA:NAD+ oxidoreductase (EC 1.1.1.211, 1.1.1.35), encoded by THEOS_RS07605.
- Acetyl-CoA + Octanoyl-CoA <=> CoA + 3-Oxodecanoyl-CoA in the cytosol. Octanoyl-CoA:acetyl-CoA C-acyltransferase (EC 2.3.1.16), encoded by THEOS_RS05860 and THEOS_RS05020 and THEOS_RS03885 and THEOS_RS07600.
- (S)-Hydroxyoctanoyl-CoA <=> H2O + (2E)-Octenoyl-CoA in the cytosol. (S)-Hydroxyoctanoyl-CoA hydro-lyase (EC 4.2.1.17, 4.2.1.74), encoded by THEOS_RS08875 and THEOS_RS00685 and THEOS_RS10470 and THEOS_RS03840.
- Acetyl-CoA + Decanoyl-CoA <=> CoA + 3-Oxododecanoyl-CoA in the cytosol. Decanoyl-CoA:acetyl-CoA C-acyltransferase (EC 2.3.1.16), encoded by THEOS_RS05860 and THEOS_RS05020 and THEOS_RS03885 and THEOS_RS07600.
- NAD + (S)-3-Hydroxydodecanoyl-CoA <=> NADH + H+ + 3-Oxododecanoyl-CoA in the cytosol. (S)-3-Hydroxydodecanoyl-CoA:NAD+ oxidoreductase (EC 1.1.1.211, 1.1.1.35), encoded by THEOS_RS07605.
- NAD + (S)-Hydroxyhexanoyl-CoA <=> NADH + H+ + 3-Oxohexanoyl-CoA in the cytosol. (S)-Hydroxyhexanoyl-CoA:NAD+ oxidoreductase (EC 1.1.1.211, 1.1.1.35), encoded by THEOS_RS07605.
- Acetyl-CoA + Butyryl-CoA <=> CoA + 3-Oxohexanoyl-CoA in the cytosol. butanoyl-CoA:acetyl-CoA C-butanoyltransferase (EC 2.3.1.16, 2.3.1.9), encoded by (THEOS_RS05860 and THEOS_RS05020 and THEOS_RS03885 and THEOS_RS07600) or (THEOS_RS05860 and THEOS_RS05020 and THEOS_RS03885 and THEOS_RS07600).
- (S)-3-Hydroxytetradecanoyl-CoA <=> H2O + (2E)-Tetradecenoyl-CoA in the cytosol. (S)-3-Hydroxytetradecanoyl-CoA hydro-lyase (EC 4.2.1.17, 4.2.1.74), encoded by THEOS_RS08875 and THEOS_RS00685 and THEOS_RS10470 and THEOS_RS03840.